One carbon pool by folate in Lactobacillus delbrueckii subsp. bulgaricus
Subsystem of Lactobacillus delbrueckii subsp. bulgaricus (Tjmoutinho/Lactobacillus), a genome-scale metabolic model of Lactobacillus delbrueckii subsp. bulgaricus. It holds 11 reactions and 7 genes.
The model file names no subsystems; reactions are grouped by the subsystem or pathway that their identifiers have in BiGG, VMH, KEGG or MetaCyc, so a group may be only a fragment of its pathway.

reaction | equation | compartment | EC | gene rule | PMID
5-methyltetrahydrofolate:NADP+ oxidoreductase | NADP + 5-Methyltetrahydrofolate ⇌ NADPH + H+ + 5-10-Methylenetetrahydrofolate | cytosol | 1.5.1.20 | 1585_._15_._peg_._391 | -
5,10-methylenetetrahydrofolate:NADP+ oxidoreductase | NADP + 5-10-Methylenetetrahydrofolate ⇌ NADPH + 5-10-Methenyltetrahydrofolate | cytosol | 1.5.1.5 | 1585_._15_._peg_._484 and 1585_._15_._peg_._484 | -
5,10-Methenyltetrahydrofolate 5-hydrolase(decyclizing) | H2O + 5-10-Methenyltetrahydrofolate ⇌ H+ + 10-Formyltetrahydrofolate | cytosol | 3.5.4.9 | 1585_._15_._peg_._1272 or (1585_._15_._peg_._484 and 1585_._15_._peg_._484) | -
Formate:tetrahydrofolate ligase (ADP-forming) | ATP + Formate + Tetrahydrofolate ⇌ ADP + Phosphate + 10-Formyltetrahydrofolate | cytosol | 6.3.4.3 | 1585_._15_._peg_._1272 | -
rxn03005 | 2 H+ + Tetrahydrofolate + N-Formyl-GAR ⇌ H2O + 5-10-Methenyltetrahydrofolate + GAR | cytosol | 2.1.2.2 | 1585_._15_._peg_._497 | -
S-Aminomethyldihydrolipoylprotein:(6S)-tetrahydrofolate aminomethyltransferase (ammonia-forming) | H2O + 5-10-Methenyltetrahydrofolate ⇌ H+ + 5-Formyltetrahydrofolate | cytosol | 2.1.2.10 | 1585_._15_._peg_._497 | -
5-Formyltetrahydrofolate:L-glutamate N-formiminotransferase | L-Glutamate + 5-Formyltetrahydrofolate ⇌ H+ + Tetrahydrofolate + N-Formyl-L-glutamate | cytosol | 2.1.2.5 | 1585_._15_._peg_._471 | -
5,6,7,8-Tetrahydrofolate:NADP+ oxidoreductase | NADP + Tetrahydrofolate ⇌ NADPH + H+ + Dihydrofolate | cytosol | 1.5.1.3 | 1585_._15_._peg_._9 | -
Dihydrofolate:NADP+ oxidoreductase | NADP + Dihydrofolate ⇌ NADPH + H+ + Folate | cytosol | 1.5.1.3 | 1585_._15_._peg_._9 | -
5-Formyltetrahydrofolate cyclo-ligase (ADP-forming) | ATP + 5-Formyltetrahydrofolate → ADP + Phosphate + 5-10-Methenyltetrahydrofolate | cytosol | 6.3.3.2 | 1585_._15_._peg_._1807 | -
5-methyltetrahydrofolate:NAD+ oxidoreductase | NAD + 5-Methyltetrahydrofolate ⇌ NADH + H+ + 5-10-Methylenetetrahydrofolate | cytosol | 1.5.1.20 | 1585_._15_._peg_._391 | -